One subsystem of 168 (SBRG/bigg_models), a genome-scale metabolic model of an organism or community that the file does not name: 8 reactions and 4 genes.

1. Glucosyltransferase I LPS R1 core synthesis
   R1 glucosyl inner core oligosaccharide lipid A with laurate + UDPglucose => UDP + H+ + R1 glucosyl glucosyl inner core oligosaccharide lipid A with laurate  (cytosol)
   Genes: UTI89_C4168

2. Galactosyltransferase I  LPS R1 core synthesis
   R1 glucosyl glucosyl glucosyl inner core oligosaccharide lipid A with laurate + UDPgalactose => UDP + H+ + R1 galactosyl glucosyl glucosyl glucosyl inner core oligosaccharide lipid A with laurate  (cytosol)
   Genes: UTI89_C4171

3. Galactosyltransferase II  LPS R1 core synthesis
   R1 galactosyl glucosyl glucosyl glucosyl inner core oligosaccharide lipid A with laurate + UDPgalactose => UDP + core oligosaccharide lipid A with laurate + H+  (cytosol)
   Genes: UTI89_C4169

4. LPS heptose kinase II  LPS core synthesis
   heptosyl phospho heptosyl heptosyl kdo2 lipidA with laurate + ATP => R1 inner core oligosaccharide lipid A E coli with laurate + H+ + ADP  (cytosol)
   Genes: UTI89_C4170

5. LPS heptose kinase II  LPS core synthesis
   heptosyl phospho heptosyl heptosyl kdo2 lipidA + ATP => R1 inner core oligosaccharide lipid A E coli + H+ + ADP  (cytosol)
   Genes: UTI89_C4170

6. Glucosyltransferase I LPS R1 core synthesis
   UDPglucose + R1 glucosyl inner core oligosaccharide lipid A => UDP + H+ + R1 glucosyl glucosyl inner core oligosaccharide lipid A  (cytosol)
   Genes: UTI89_C4168

7. Galactosyltransferase I  LPS R1 core synthesis
   R1 glucosyl glucosyl glucosyl inner core oligosaccharide lipid A + UDPgalactose => UDP + H+ + R1 galactosyl glucosyl glucosyl glucosyl inner core oligosaccharide lipid A  (cytosol)
   Genes: UTI89_C4171

8. Galactosyltransferase II  LPS R1 core synthesis
   UDPgalactose + R1 galactosyl glucosyl glucosyl glucosyl inner core oligosaccharide lipid A => H+ + UDP + core oligosaccharide lipid A  (cytosol)
   Genes: UTI89_C4169

Subsystem: Lipopolysaccharide Biosynthesis   Recycling